Transport in an organism or community that the file does not name
Subsystem of AAA023J06 (celawson87/reverseEcology), a genome-scale metabolic model of an organism or community that the file does not name. It holds 42 reactions and 33 genes.
The model file names no subsystems; reactions are grouped by the subsystem or pathway that their identifiers have in BiGG, VMH, KEGG or MetaCyc, so a group may be only a fragment of its pathway.

reaction | equation | compartment | EC | gene rule | PMID
Dipeptide transport via ABC system (met-ala) | H2O [cytosol] + met-L-ala-L [extracellular] + ATP [cytosol] -> ADP [cytosol] + Phosphate [cytosol] + H+ [cytosol] + met-L-ala-L [cytosol] | several | 3.A.1.5.- | AAA023J06_CDS_1188 or (AAA023J06_CDS_1255 or AAA023J06_CDS_1191) or AAA023J06_CDS_1187 or (AAA023J06_CDS_1189 or AAA023J06_CDS_1257) | -
L-Valine-ABC transport | H2O [cytosol] + L-Valine [extracellular] + ATP [cytosol] -> ADP [cytosol] + Phosphate [cytosol] + H+ [cytosol] + L-Valine [cytosol] | several | 3.6.3.22 | AAA023J06_CDS_1359 or AAA023J06_CDS_1358 or AAA023J06_CDS_1360 | -
Dipeptide transport via ABC system (ala-leu) | H2O [cytosol] + ATP [cytosol] + Ala-Leu [extracellular] -> ADP [cytosol] + Phosphate [cytosol] + H+ [cytosol] + Ala-Leu [cytosol] | several | 3.6.3.23, 3.A.1.5.- | AAA023J06_CDS_1188 or (AAA023J06_CDS_1255 or AAA023J06_CDS_1191) or AAA023J06_CDS_1187 or (AAA023J06_CDS_1189 or AAA023J06_CDS_1257) | -
Deoxyribose transport via ABC system | Thyminose [extracellular] + ATP [cytosol] + H2O [cytosol] -> Thyminose [cytosol] + ADP [cytosol] + Phosphate [cytosol] + H+ [cytosol] | several | 3.6.3.17 | unknown gene and (AAA023J06_CDS_818 or AAA023J06_CDS_1401) and AAA023J06_CDS_819 and unknown gene | -
Gly-Cys ABC transporters | H2O [cytosol] + Gly-Cys [extracellular] + ATP [cytosol] -> ADP [cytosol] + Phosphate [cytosol] + Gly-Cys [cytosol] | several | 3.A.1.5.- | AAA023J06_CDS_1188 or (AAA023J06_CDS_1255 or AAA023J06_CDS_1191) or AAA023J06_CDS_1187 or (AAA023J06_CDS_1189 or AAA023J06_CDS_1257) | -
NAD(P) transhydrogenase | 2 H+ [extracellular] + NADP [cytosol] + NADH [cytosol] <-> NADPH [cytosol] + NAD [cytosol] + 2 H+ [cytosol] | several | 1.6.1.1 | AAA023J06_CDS_1482 and unknown gene | -
Orthophosphate-ABC transport | H2O [cytosol] + Phosphate [extracellular] + ATP [cytosol] <-> ADP [cytosol] + 2 Phosphate [cytosol] + H+ [cytosol] | several | 3.6.3.27, 3.A.1.7.-, 7.3.2.1 | AAA023J06_CDS_1382 and AAA023J06_CDS_1416 and (AAA023J06_CDS_1383 or AAA023J06_CDS_1417) and (AAA023J06_CDS_1252 or AAA023J06_CDS_1381) | -
cytochrome oxidase bd (menaquinol-8: 2 protons) | 0.5 O2 [cytosol] + Menaquinol 8 [cytosol] + 2 H+ [cytosol] -> Menaquinone 8 [cytosol] + H2O [cytosol] + 2 H+ [extracellular] | several | - | AAA023J06_CDS_927 or AAA023J06_CDS_926 or AAA023J06_CDS_1091 | -
Gly-Try ABC transporters | Gly-Tyr [extracellular] + ATP [cytosol] + H2O [cytosol] -> Gly-Tyr [cytosol] + ADP [cytosol] + Phosphate [cytosol] | several | 3.A.1.5.- | AAA023J06_CDS_1188 or (AAA023J06_CDS_1255 or AAA023J06_CDS_1191) or AAA023J06_CDS_1187 or (AAA023J06_CDS_1189 or AAA023J06_CDS_1257) | -
Sulfate-ABC transport | H2O [cytosol] + ATP [cytosol] + Sulfate [extracellular] -> Sulfate [cytosol] + Phosphate [cytosol] + ADP [cytosol] + H+ [cytosol] | several | 3.6.3.25 | unknown gene and (AAA023J06_CDS_1167 or AAA023J06_CDS_1178) and unknown genes | -
sulfate transport in via proton symport | H+ [extracellular] + Sulfate [extracellular] <-> H+ [cytosol] + Sulfate [cytosol] | several | 2.A.53.-.- | AAA023J06_CDS_1062 | -
Spermidine-ABC transport | H2O [cytosol] + Spermidine [extracellular] + ATP [cytosol] -> Phosphate [cytosol] + Spermidine [cytosol] + ADP [cytosol] + H+ [cytosol] | several | 3.6.3.31 | unknown gene and AAA023J06_CDS_1000 and AAA023J06_CDS_1001 and unknown genes | -
potassium transport out via proton antiport | H+ [extracellular] + K+ [cytosol] <-> H+ [cytosol] + K+ [extracellular] | several | 2.A.37.-.- | AAA023J06_CDS_901 | -
Dipeptide transport via ABC system (cgly) | H2O [cytosol] + ATP [cytosol] + Cys-Gly [extracellular] -> ADP [cytosol] + Phosphate [cytosol] + H+ [cytosol] + Cys-Gly [cytosol] | several | 3.6.3.23, 3.A.1.5.- | AAA023J06_CDS_1188 or (AAA023J06_CDS_1255 or AAA023J06_CDS_1191) or AAA023J06_CDS_1187 or (AAA023J06_CDS_1189 or AAA023J06_CDS_1257) | -
Dipeptide transport via ABC system (ala-glu) | H2O [cytosol] + ala-L-glu-L [extracellular] + ATP [cytosol] -> Phosphate [cytosol] + ADP [cytosol] + H+ [cytosol] + ala-L-glu-L [cytosol] | several | 3.A.1.5.- | AAA023J06_CDS_1188 or (AAA023J06_CDS_1255 or AAA023J06_CDS_1191) or AAA023J06_CDS_1187 or (AAA023J06_CDS_1189 or AAA023J06_CDS_1257) | -
Butyro-betaine ABC transport | H2O [cytosol] + ATP [cytosol] + Butyro-betaine [extracellular] -> ADP [cytosol] + Phosphate [cytosol] + Butyro-betaine [cytosol] + H+ [cytosol] | several | - | unknown gene and AAA023J06_CDS_881 and AAA023J06_CDS_880 | -
Dipeptide transport via ABC system (gly-asp) | gly-asp-L [extracellular] + H2O [cytosol] + ATP [cytosol] -> gly-asp-L [cytosol] + ADP [cytosol] + Phosphate [cytosol] + H+ [cytosol] | several | 3.6.3.23 | AAA023J06_CDS_1188 or (AAA023J06_CDS_1255 or AAA023J06_CDS_1191) or AAA023J06_CDS_1187 or (AAA023J06_CDS_1189 or AAA023J06_CDS_1257) | -
cytochrome oxidase bo3 (ubiquinol-8: 2.5 protons) | 0.5 O2 [cytosol] + Ubiquinol-8 [cytosol] + 2.5 H+ [cytosol] -> H2O [cytosol] + 2.5 H+ [extracellular] + Ubiquinone-8 [cytosol] | several | - | unknown genes and AAA023J06_CDS_1091 and unknown genes or (AAA023J06_CDS_927 and AAA023J06_CDS_926) or (unknown gene and AAA023J06_CDS_925 and unknown genes | -
Thiosulfate-ABC transport | H2S2O3 [extracellular] + ATP [cytosol] + H2O [cytosol] -> ADP [cytosol] + Phosphate [cytosol] + H2S2O3 [cytosol] + H+ [cytosol] | several | 3.6.3.25, 7.3.2.d | AAA023J06_CDS_1167 or AAA023J06_CDS_1178 | -
Dipeptide transport via ABC system (ala-his) | H2O [cytosol] + ATP [cytosol] + Ala-His [extracellular] -> Ala-His [cytosol] + ADP [cytosol] + Phosphate [cytosol] + H+ [cytosol] | several | 3.6.3.23, 3.A.1.5.- | AAA023J06_CDS_1188 or (AAA023J06_CDS_1255 or AAA023J06_CDS_1191) or AAA023J06_CDS_1187 or (AAA023J06_CDS_1189 or AAA023J06_CDS_1257) | -
Gly-Leu ABC transporters | H2O [cytosol] + Gly-Leu [extracellular] + ATP [cytosol] -> Gly-Leu [cytosol] + ADP [cytosol] + Phosphate [cytosol] | several | 3.A.1.5.- | AAA023J06_CDS_1188 or (AAA023J06_CDS_1255 or AAA023J06_CDS_1191) or AAA023J06_CDS_1187 or (AAA023J06_CDS_1189 or AAA023J06_CDS_1257) | -
Dipeptide transport via ABC system (ala-asp) | ala-L-asp-L [extracellular] + H2O [cytosol] + ATP [cytosol] -> ADP [cytosol] + Phosphate [cytosol] + H+ [cytosol] + ala-L-asp-L [cytosol] | several | 3.6.3.23, 3.A.1.5.- | AAA023J06_CDS_1188 or (AAA023J06_CDS_1255 or AAA023J06_CDS_1191) or AAA023J06_CDS_1187 or (AAA023J06_CDS_1189 or AAA023J06_CDS_1257) | -
Dipeptide transport via ABC system (ala-gln) | H2O [cytosol] + Ala-Gln [extracellular] + ATP [cytosol] -> Ala-Gln [cytosol] + ADP [cytosol] + Phosphate [cytosol] + H+ [cytosol] | several | 3.6.3.23, 3.A.1.5.- | AAA023J06_CDS_1188 or (AAA023J06_CDS_1255 or AAA023J06_CDS_1191) or AAA023J06_CDS_1187 or (AAA023J06_CDS_1189 or AAA023J06_CDS_1257) | -
L-Isoleucine-ABC transport | H2O [cytosol] + ATP [cytosol] + L-Isoleucine [extracellular] -> ADP [cytosol] + Phosphate [cytosol] + H+ [cytosol] + L-Isoleucine [cytosol] | several | 3.6.3.22 | AAA023J06_CDS_1359 or AAA023J06_CDS_1360 or AAA023J06_CDS_1358 | -
Ammonia transport via diffusion | NH3 [extracellular] <-> NH3 [cytosol] | several | - | AAA023J06_CDS_915 | -
Betaine-ABC transport | ATP [cytosol] + H2O [cytosol] + BET [extracellular] -> BET [cytosol] + ADP [cytosol] + Phosphate [cytosol] + H+ [cytosol] | several | 3.A.1.12.- | (unknown gene and AAA023J06_CDS_881 and AAA023J06_CDS_880) or AAA023J06_CDS_881 | -
L-Leucine-ABC transport | H2O [cytosol] + L-Leucine [extracellular] + ATP [cytosol] -> ADP [cytosol] + Phosphate [cytosol] + H+ [cytosol] + L-Leucine [cytosol] | several | 3.6.3.22 | AAA023J06_CDS_1359 or AAA023J06_CDS_1360 or AAA023J06_CDS_1358 | -
Dipeptide transport via ABC system (gly-glu) | gly-glu-L [extracellular] + H2O [cytosol] + ATP [cytosol] -> ADP [cytosol] + Phosphate [cytosol] + H+ [cytosol] + gly-glu-L [cytosol] | several | - | AAA023J06_CDS_1188 or (AAA023J06_CDS_1255 or AAA023J06_CDS_1191) or AAA023J06_CDS_1187 or (AAA023J06_CDS_1189 or AAA023J06_CDS_1257) | -
Crotono-betaine ABC transport | crotonobetaine [extracellular] + H2O [cytosol] + ATP [cytosol] -> ADP [cytosol] + Phosphate [cytosol] + H+ [cytosol] + crotonobetaine [cytosol] | several | - | unknown gene and AAA023J06_CDS_881 and AAA023J06_CDS_880 | -
Potassium uptake | K+ [extracellular] <-> K+ [cytosol] | several | 1.A.1.-.- | AAA023J06_CDS_1210 | -
Dipeptide transport via ABC system (gly-gln) | Gly-Gln [extracellular] + ATP [cytosol] + H2O [cytosol] -> ADP [cytosol] + Gly-Gln [cytosol] + Phosphate [cytosol] + H+ [cytosol] | several | 3.6.3.23, 3.A.1.5.- | AAA023J06_CDS_1188 or (AAA023J06_CDS_1255 or AAA023J06_CDS_1191) or AAA023J06_CDS_1187 or (AAA023J06_CDS_1189 or AAA023J06_CDS_1257) | -
Dipeptide transport via ABC system (gly-asn) | H2O [cytosol] + gly-asn-L [extracellular] + ATP [cytosol] -> gly-asn-L [cytosol] + ADP [cytosol] + Phosphate [cytosol] + H+ [cytosol] | several | 3.A.1.5.- | AAA023J06_CDS_1188 or (AAA023J06_CDS_1255 or AAA023J06_CDS_1191) or AAA023J06_CDS_1187 or (AAA023J06_CDS_1189 or AAA023J06_CDS_1257) | -
arsenobetaine transport in via ABC system | ARSENOBETAINE [extracellular] + H2O [cytosol] + ATP [cytosol] -> ADP [cytosol] + Phosphate [cytosol] + H+ [cytosol] + ARSENOBETAINE [cytosol] | several | - | unknown gene and AAA023J06_CDS_881 and AAA023J06_CDS_880 | -
Dipeptide transport via ABC system (ala-gly) | H2O [cytosol] + ATP [cytosol] + L-alanylglycine [extracellular] -> L-alanylglycine [cytosol] + ADP [cytosol] + Phosphate [cytosol] + H+ [cytosol] | several | 3.6.3.23, 3.A.1.5.- | AAA023J06_CDS_1188 or (AAA023J06_CDS_1255 or AAA023J06_CDS_1191) or AAA023J06_CDS_1187 or (AAA023J06_CDS_1189 or AAA023J06_CDS_1257) | -
Dipeptide transport via ABC system (gly-met) | Gly-Met [extracellular] + H2O [cytosol] + ATP [cytosol] -> ADP [cytosol] + Phosphate [cytosol] + H+ [cytosol] + Gly-Met [cytosol] | several | 3.6.3.23, 3.A.1.5.- | AAA023J06_CDS_1188 or (AAA023J06_CDS_1255 or AAA023J06_CDS_1191) or AAA023J06_CDS_1187 or (AAA023J06_CDS_1189 or AAA023J06_CDS_1257) | -
Gly-Phe ABC transporters | H2O [cytosol] + Gly-Phe [extracellular] + ATP [cytosol] -> ADP [cytosol] + Phosphate [cytosol] + Gly-Phe [cytosol] | several | 3.A.1.5.- | AAA023J06_CDS_1188 or (AAA023J06_CDS_1255 or AAA023J06_CDS_1191) or AAA023J06_CDS_1187 or (AAA023J06_CDS_1189 or AAA023J06_CDS_1257) | -
Putrescine-ABC transport | Putrescine [extracellular] + ATP [cytosol] + H2O [cytosol] -> Putrescine [cytosol] + ADP [cytosol] + Phosphate [cytosol] + H+ [cytosol] | several | 3.6.3.31 | unknown gene and AAA023J06_CDS_1000 and AAA023J06_CDS_1001 and unknown genes | -
Dipeptide transport via ABC system (ala-thr) | H2O [cytosol] + ATP [cytosol] + ala-L-Thr-L [extracellular] -> ADP [cytosol] + Phosphate [cytosol] + H+ [cytosol] + ala-L-Thr-L [cytosol] | several | 3.A.1.5.- | AAA023J06_CDS_1188 or (AAA023J06_CDS_1255 or AAA023J06_CDS_1191) or AAA023J06_CDS_1187 or (AAA023J06_CDS_1189 or AAA023J06_CDS_1257) | -
Dipeptide transport via ABC system (gly-pro-L) | H2O [cytosol] + ATP [cytosol] + gly-pro-L [extracellular] -> ADP [cytosol] + gly-pro-L [cytosol] + Phosphate [cytosol] + H+ [cytosol] | several | 3.A.1.5.- | AAA023J06_CDS_1188 or (AAA023J06_CDS_1255 or AAA023J06_CDS_1191) or AAA023J06_CDS_1187 or (AAA023J06_CDS_1189 or AAA023J06_CDS_1257) | -
hydrogenase (ubiquinone-8: 2 protons) | 2 H+ [cytosol] + H2 [cytosol] + Ubiquinone-8 [cytosol] -> 2 H+ [extracellular] + Ubiquinol-8 [cytosol] | several | 1.18.99.1 | AAA023J06_CDS_927 and unknown genes | -
D-Ribose ABC transport | H2O [cytosol] + ATP [cytosol] + D-Ribose [extracellular] -> ADP [cytosol] + Phosphate [cytosol] + D-Ribose [cytosol] + H+ [cytosol] | several | 3.6.3.17 | unknown gene and (AAA023J06_CDS_818 or AAA023J06_CDS_1401) and AAA023J06_CDS_819 and unknown gene | -
D-ribose transport out via ABC system | H2O [cytosol] + D-Ribose [cytosol] + ATP [cytosol] -> ADP [cytosol] + Phosphate [cytosol] + H+ [cytosol] + D-Ribose [extracellular] | several | 3.A.1.2.- | unknown gene and (AAA023J06_CDS_818 or AAA023J06_CDS_1401) and AAA023J06_CDS_819 and unknown gene | -